Model Exported from COBRA Toolbox (emilpaulitz/PCM): Cyanoamino acid metabolism
Organism: an organism or community that the file does not name
4 reactions.

reaction | equation | compartment | EC | gene rule | PMID
L-asparagine amidohydrolase | H2O, water + L-Asparagine + 0.44804 prot_standard → Aspartate + Ammonia | chloroplast | 3.5.1.1, 3.5.1.38, 3.5.5.4 | - | -
L-asparagine hydro-lyase (3-cyanoalanine-forming) | H2O, water + 3-Cyano-L-alanine + 0.44804 prot_standard → L-Asparagine | chloroplast | 3.5.5.4, 4.2.1.65 | - | -
L-cysteine hydrogen-sulfide-lyase (adding HCN) | Cysteine + Hydrogen cyanide + 0.44804 prot_standard → H+, proton + 3-Cyano-L-alanine + Hydrosulfide | chloroplast | 4.4.1.9 | - | -
L-cysteine hydrogen-sulfide-lyase (adding HCN) (reversible) | H+, proton + 3-Cyano-L-alanine + Hydrosulfide + 0.44804 prot_standard → Cysteine + Hydrogen cyanide | chloroplast | 4.4.1.9 | - | -